bin4.mdl (vicru93/Community-scale-metabolic-modelling-in-AD): Cysteine and methionine metabolism
Organism: an organism or community that the file does not name
18 reactions and 29 genes.
The model file names no subsystems; reactions are grouped by the subsystem or pathway that their identifiers have in BiGG, VMH, KEGG or MetaCyc, so a group may be only a fragment of its pathway.

- Acetyl-CoA + L-Serine => CoA + O-Acetyl-L-serine in the cytosol. acetyl-CoA:L-serine O-acetyltransferase (EC 2.3.1.30), encoded by Acholeplasmataceae_bacterium.CDS.1209 and Acholeplasmataceae_bacterium.CDS.1209_mRNA. Rhea 24563; KEGG R00586; MetaNetX MNXR104275.
- H2S + O-Acetyl-L-serine => Acetate + L-Cysteine in the cytosol. O3-acetyl-L-serine:hydrogen-sulfide 2-amino-2-carboxyethyltransferase (EC 2.5.1.65, 2.5.1.47), encoded by Acholeplasmataceae_bacterium.CDS.457 and Acholeplasmataceae_bacterium.CDS.457_mRNA. Rhea 14832; KEGG R00897; MetaNetX MNXR97007.
- L-Cysteine + O-Acetyl-L-homoserine <=> Acetate + H+ + Cystathionine in the cytosol. O-Acetyl-L-homoserine succinate-lyase (adding cysteine) (EC 2.5.1.48), encoded by Acholeplasmataceae_bacterium.CDS.64 and Acholeplasmataceae_bacterium.CDS.64_mRNA. Rhea 30934; KEGG R03217; MetaNetX MNXR95637, MNXR134353.
- 2-Oxoglutarate + L-Cysteine <=> L-Glutamate + Mercaptopyruvate in the cytosol. L-Cysteine:2-oxoglutarate aminotransferase (EC 2.6.1.1, 2.6.1.3), encoded by Acholeplasmataceae_bacterium.CDS.1349 and Acholeplasmataceae_bacterium.CDS.1624 and Acholeplasmataceae_bacterium.CDS.1406. Rhea 17444; KEGG R00895; MetaNetX MNXR96990.
- 2-Oxoglutarate + L-Cysteate <=> L-Glutamate + 3-Sulfopyruvate in the cytosol. L-Cysteate:2-oxoglutarate aminotransferase (EC 2.6.1.1), encoded by Acholeplasmataceae_bacterium.CDS.1349 and Acholeplasmataceae_bacterium.CDS.1624 and Acholeplasmataceae_bacterium.CDS.1406. KEGG R02433; MetaNetX MNXR95161.
- L-Cysteine + O-Succinyl-L-homoserine => Succinate + H+ + (2R)-2-azaniumyl-4-{[(2R)-2-azaniumyl-2-carboxylatoethyl]sulfanyl}butanoate in the cytosol. O-Succinyl-L-homoserine succinate-lyase (adding cysteine) (EC 2.5.1.48, 4.2.99.9), encoded by (Acholeplasmataceae_bacterium.CDS.64 and Acholeplasmataceae_bacterium.CDS.64_mRNA) or (Acholeplasmataceae_bacterium.CDS.278 and Acholeplasmataceae_bacterium.CDS.1304). Rhea 20400, 20398; KEGG R03260; MetaNetX MNXR104380.
- L-Cysteine + O-Acetyl-L-homoserine => Acetate + H+ + (2R)-2-azaniumyl-4-{[(2R)-2-azaniumyl-2-carboxylatoethyl]sulfanyl}butanoate in the cytosol. RXN-721, encoded by Acholeplasmataceae_bacterium.CDS.64 and Acholeplasmataceae_bacterium.CDS.64_mRNA. KEGG R03217.
- H2S2O3 + O-Acetyl-L-homoserine + trdrd => Acetate + H+ + Sulfite + Homocysteine + trdox in the cytosol. O-acetyl-L-homoserine acetate-lyase (L-homocysteine forming), encoded by Acholeplasmataceae_bacterium.CDS.278 and Acholeplasmataceae_bacterium.CDS.1304. KEGG R02026; MetaNetX MNXR95622, MNXR138033.
- Homocysteine + 5-Methyltetrahydrofolate <=> L-Methionine + Tetrahydrofolate in the cytosol. 5-Methyltetrahydrofolate:L-homocysteine S-methyltransferase (EC 2.1.1.13), encoded by (Acholeplasmataceae_bacterium.CDS.1058_mRNA and Acholeplasmataceae_bacterium.CDS.1058) or (Acholeplasmataceae_bacterium.CDS.1059 and Acholeplasmataceae_bacterium.CDS.1059_mRNA). Rhea 11173, 11175; KEGG R00946; MetaNetX MNXR139019, MNXR141853.
- H2O + ATP + L-Methionine => Phosphate + PPi + S-Adenosyl-L-methionine + H+ in the cytosol. ATP:L-methionine S-adenosyltransferase (EC 2.5.1.6), no gene assigned. Rhea 21081, 21083; KEGG R00177; MetaNetX MNXR101407.
- H2S + O-Acetyl-L-homoserine => Acetate + Homocysteine in the cytosol. O-acetyl-L-homoserine:hydrogen sulfide S-(3-amino-3-carboxypropyl)transferase (EC 2.5.1.49, 4.2.99.10), encoded by Acholeplasmataceae_bacterium.CDS.278 and Acholeplasmataceae_bacterium.CDS.1304. Rhea 27825; KEGG R01287; MetaNetX MNXR138035, MNXR95631.
- Putrescine + S-Adenosylmethioninamine => H+ + 5-Methylthioadenosine + Spermidine in the cytosol. S-Adenosylmethioninamine:putrescine 3-aminopropyltransferase (EC 2.5.1.16), encoded by Acholeplasmataceae_bacterium.CDS.1476 and Acholeplasmataceae_bacterium.CDS.1476_mRNA. Rhea 12724; KEGG R01920; MetaNetX MNXR95860.
- Phosphate + 5-Methylthioadenosine <=> Adenine + methylthioribose-1-phosphate in the cytosol. S-methyl-5'-thioadenosine:phosphate S-methyl-5-thio-alpha-D-ribosyl-transferase (EC 2.4.2.28), encoded by Acholeplasmataceae_bacterium.CDS.1397_mRNA and Acholeplasmataceae_bacterium.CDS.1606_mRNA and Acholeplasmataceae_bacterium.CDS.1397 and Acholeplasmataceae_bacterium.CDS.1606. Rhea 11855, 11853; KEGG R01402; MetaNetX MNXR101745.
- methylthioribose-1-phosphate <=> methylthioribulose-1-phosphate in the cytosol. 5-Methylthio-5-deoxy-D-ribose-1-phosphate ketol-isomerase (EC 5.3.1.23), encoded by Acholeplasmataceae_bacterium.CDS.1398_mRNA and Acholeplasmataceae_bacterium.CDS.1398. Rhea 19992, 19990; KEGG R04420; MetaNetX MNXR101759.
- H2O + S-Adenosyl-homocysteine => Homocysteine + Adenosine in the cytosol. S-Adenosyl-L-homocysteine hydrolase (EC 3.3.1.1), encoded by Acholeplasmataceae_bacterium.CDS.1387 and Acholeplasmataceae_bacterium.CDS.1399_mRNA and Acholeplasmataceae_bacterium.CDS.1399 and Acholeplasmataceae_bacterium.CDS.1387_mRNA. Rhea 21711; KEGG R00192; MetaNetX MNXR95492, MNXR138021.
- Succinyl-CoA + L-Homoserine => CoA + O-Succinyl-L-homoserine in the cytosol. Succinyl-CoA:L-homoserine O-succinyltransferase (EC 2.3.1.46), encoded by Acholeplasmataceae_bacterium.CDS.279_mRNA and Acholeplasmataceae_bacterium.CDS.279. Rhea 22009, 22011; KEGG R01777; MetaNetX MNXR100741.
- H2S + O-Succinyl-L-homoserine => Succinate + Homocysteine in the cytosol. O4-succinyl-L-homoserine:hydrogen sulfide S-(3-amino-3-carboxypropyl)transferase (EC 2.5.1.48, 2.5.1.-), encoded by (Acholeplasmataceae_bacterium.CDS.64 and Acholeplasmataceae_bacterium.CDS.64_mRNA) or (Acholeplasmataceae_bacterium.CDS.278 and Acholeplasmataceae_bacterium.CDS.1304). Rhea 27829; KEGG R01288; MetaNetX MNXR138828, MNXR104382.
- H2O + O-Succinyl-L-homoserine => NH3 + Succinate + H+ + 2-Oxobutyrate in the cytosol. O-Succinyl-L-homoserine succinate-lyase (deaminating; 2-oxobutanoate-forming) (EC 2.5.1.48, 4.3.1.-), encoded by Acholeplasmataceae_bacterium.CDS.64 and Acholeplasmataceae_bacterium.CDS.64_mRNA. KEGG R00999; MetaNetX MNXR104384.